Tryptophan metabolism in Streptomyces violaceusniger Tu 4113
Subsystem of Path2Models BMID000000140277, a genome-scale metabolic model of Streptomyces violaceusniger Tu 4113. It holds 20 reactions and 81 genes.
The model assigns no subsystems; reactions are grouped by the KEGG pathway of their KEGG reaction, so a group may be only a fragment of its pathway. Arrows are two-way because the pipeline did not curate directions.

1. (S)-3-Hydroxybutanoyl-CoA hydro-lyase (MNXR1863_i), EC 4.2.1.-, 4.2.1.116, 4.2.1.17, 4.2.1.55
   H2O + crotonoyl-CoA(4-) <=> (S)-3-hydroxybutanoyl-CoA(4-)  (intracellular)
   Genes: Strvi_2826 or Strvi_3824 or Strvi_4082 or Strvi_5548 or Strvi_5754 or Strvi_6046 or Strvi_8710 or MetaCyc_GHK6_748_MONOMER or MetaCyc_GHK6_763_MONOMER or MetaCyc_GHK6_1236_MONOMER or MetaCyc_GHK6_1570_MONOMER or MetaCyc_GHK6_2334_MONOMER or MetaCyc_GHK6_2627_MONOMER or MetaCyc_GHK6_3123_MONOMER or MetaCyc_GHK6_3131_MONOMER or MetaCyc_GHK6_3618_MONOMER or MetaCyc_GHK6_3876_MONOMER or MetaCyc_GHK6_4146_MONOMER or MetaCyc_GHK6_4693_MONOMER or MetaCyc_GHK6_5341_MONOMER or MetaCyc_GHK6_5550_MONOMER or MetaCyc_GHK6_5842_MONOMER or MetaCyc_GHK6_6073_MONOMER or MetaCyc_GHK6_6731_MONOMER or MetaCyc_GHK6_8344_MONOMER or MetaCyc_GHK6_8531_MONOMER

2. (S)-3-Hydroxybutanoyl-CoA:NAD+ oxidoreductase (MNXR2899_i), EC 1.1.1.157, 1.1.1.211, 1.1.1.35
   H(+) + NADH(2-) + acetoacetyl-CoA(4-) <=> (S)-3-hydroxybutanoyl-CoA(4-) + NAD(+)  (intracellular)
   Genes: Strvi_2826 or Strvi_0295 or Strvi_1044 or Strvi_1690 or Strvi_2505 or Strvi_2932 or Strvi_4412 or Strvi_5876 or Strvi_6280 or Strvi_6781

3. 2-oxoadipate dehydrogenase complex (MNXR103_i), EC 1.2.1.52, 1.2.4.2, 1.8.1.4, 2.3.1.61
   CoA + 2-oxoadipate(2-) + NAD(+) <=> NADH(2-) + CO(2) + glutaryl-CoA(5-)  (intracellular)
   Genes: Strvi_1610

4. Glutaryl-CoA:(acceptor) 2,3-oxidoreductase (decarboxylating) (MNXR58248_i), EC 1.3.8.6, 1.3.99.7
   CO(2) + crotonoyl-CoA(4-) + a reduced electron-transfer flavoprotein <=> Electron-transferring flavoprotein + glutaryl-CoA(5-)  (intracellular)
   Genes: Strvi_6827

5. L-tryptophan:oxygen 2-oxidoreductase (decarboxylating) (MNXR7538_i), EC 1.13.12.3
   dioxygen + L-tryptophan zwitterion <=> CO(2) + H2O + indole-3-acetamide  (intracellular)
   Genes: Strvi_3092

6. Indole-3-acetamide hydro-lyase (MNXR15529_i), EC 4.2.1.84
   indole-3-acetamide <=> indole-3-acetonitrile + H2O  (intracellular)
   Genes: Strvi_5572 or Strvi_5573 or MetaCyc_GHK6_5365_MONOMER or MetaCyc_GHK6_5366_MONOMER

7. 3-Indoleacetonitrile aminohydrolase (MNXR3912_i), EC 3.5.5.1
   H(+) + indole-3-acetonitrile + 2 H2O <=> H(+) + NH4(+) + indole-3-acetate  (intracellular)
   Genes: MetaCyc_GHK6_2262_MONOMER or MetaCyc_GHK6_2885_MONOMER or MetaCyc_GHK6_3972_MONOMER or MetaCyc_GHK6_4079_MONOMER or MetaCyc_GHK6_7089_MONOMER

8. Indole-3-acetaldehyde:NAD+ oxidoreductase (MNXR654_i), EC 1.2.1.3
   H2O + indole-3-acetaldehyde + NAD(+) <=> 2 H(+) + NADH(2-) + indole-3-acetate  (intracellular)
   Genes: Strvi_3149 or Strvi_8918

9. Indole-3-acetamide amidohydrolase (MNXR55042_i), EC 3.5.1.4
   H2O + indole-3-acetamide <=> NH4(+) + indole-3-acetate  (intracellular)
   Genes: Strvi_3253 or Strvi_6178 or Strvi_6244 or Strvi_8603 or Strvi_9067 or Strvi_9243 or MetaCyc_GHK6_9074_MONOMER or MetaCyc_GHK6_2973_MONOMER or MetaCyc_GHK6_3047_MONOMER or MetaCyc_GHK6_4652_MONOMER or MetaCyc_GHK6_5885_MONOMER or MetaCyc_GHK6_5886_MONOMER or MetaCyc_GHK6_5974_MONOMER or MetaCyc_GHK6_6040_MONOMER or MetaCyc_GHK6_7985_MONOMER or MetaCyc_GHK6_8424_MONOMER or MetaCyc_GHK6_8893_MONOMER

10. L-tryptophan indole-lyase (deaminating; pyruvate-forming) (MNXR5136_i), EC 4.1.99.1
   H2O + L-tryptophan zwitterion <=> NH4(+) + pyruvate + indole  (intracellular)
   Genes: Strvi_6349 or Strvi_8511 or MetaCyc_GHK6_6145_MONOMER

11. 5-Hydroxyindoleacetaldehyde:NAD+ oxidoreductase (MNXR275_i), EC 1.2.1.3
   2 H(+) + NADH(2-) + (5-hydroxyindol-3-yl)acetate <=> (5-hydroxyindol-3-yl)acetaldehyde + H2O + NAD(+)  (intracellular)
   Genes: Strvi_3149 or Strvi_8918

12. 5-hydroxyindoleacetaldehyde:oxygen oxidoreductase (MNXR274_i), EC 1.2.3.1
   H(+) + (5-hydroxyindol-3-yl)acetate + hydrogen peroxide <=> (5-hydroxyindol-3-yl)acetaldehyde + H2O + dioxygen  (intracellular)
   Genes: Strvi_3149 or Strvi_8918

13. R02670 (MNXR46091_i), EC 1.11.1.21, 1.11.1.6
   2 H(+) + 2 hydrogen peroxide + 2 superoxide + Cinnavalininate <=> 2 3-hydroxyanthranilate + 4 dioxygen  (intracellular)
   Genes: Strvi_1526 or Strvi_2526 or Strvi_3279

14. 3-Hydroxy-L-kynurenine hydrolase (MNXR2978_i), EC 3.7.1.3
   H2O + 3-hydroxy-L-kynurenine zwitterion <=> H(+) + L-alanine zwitterion + 3-hydroxyanthranilate  (intracellular)
   Genes: MetaCyc_GHK6_256_MONOMER

15. 3-Hydroxyanthranilate:oxygen 3,4-oxidoreductase (decyclizing) (MNXR153_i), EC 1.13.11.6
   H(+) + cis,cis-2-amino-3-(3-oxoprop-1-enyl)but-2-enedioate <=> 3-hydroxyanthranilate + dioxygen  (intracellular)

16. L-tryptophan:oxygen 2,3-oxidoreductase (decyclizing) (MNXR5138_i), EC 1.13.11.11, 1.13.11.52
   dioxygen + L-tryptophan zwitterion <=> N-formyl-L-kynurenine zwitterion  (intracellular)
   Genes: Strvi_0501

17. L-Kynurenine,NADPH:oxygen oxidoreductase (3-hydroxylating) (MNXR3185_i), EC 1.14.13.9
   H2O + NADP(+) + 3-hydroxy-L-kynurenine zwitterion <=> H(+) + L-kynurenine zwitterion + dioxygen + NADPH  (intracellular)

18. L-Kynurenine hydrolase (MNXR3184_i), EC 3.7.1.3
   H2O + L-kynurenine zwitterion <=> H(+) + anthranilate + L-alanine zwitterion  (intracellular)
   Genes: MetaCyc_GHK6_256_MONOMER

19. Acetyl-CoA:acetyl-CoA C-acetyltransferase (MNXR341_i), EC 2.3.1.16, 2.3.1.9
   CoA + acetoacetyl-CoA(4-) <=> 2 acetyl-CoA(4-)  (intracellular)
   Genes: Strvi_1703 or Strvi_2825 or Strvi_3338 or Strvi_3832 or Strvi_5751 or Strvi_7418 or Strvi_8489

20. R04293 (MNXR4558_i)
   H2O + quinolinate(2-) <=> cis,cis-2-amino-3-(3-oxoprop-1-enyl)but-2-enedioate  (intracellular)

Genes: Strvi_2826, Strvi_0295, Strvi_1044, Strvi_1690, Strvi_2505, Strvi_2932, Strvi_4412, Strvi_5876, Strvi_6280, Strvi_6781, Strvi_3824, Strvi_4082, Strvi_5548, Strvi_5754, Strvi_6046, Strvi_8710, MetaCyc_GHK6_748_MONOMER, MetaCyc_GHK6_763_MONOMER, MetaCyc_GHK6_1236_MONOMER, MetaCyc_GHK6_1570_MONOMER, MetaCyc_GHK6_2334_MONOMER, MetaCyc_GHK6_2627_MONOMER, MetaCyc_GHK6_3123_MONOMER, MetaCyc_GHK6_3131_MONOMER, MetaCyc_GHK6_3618_MONOMER, MetaCyc_GHK6_3876_MONOMER, MetaCyc_GHK6_4146_MONOMER, MetaCyc_GHK6_4693_MONOMER, MetaCyc_GHK6_5341_MONOMER, MetaCyc_GHK6_5550_MONOMER, MetaCyc_GHK6_5842_MONOMER, MetaCyc_GHK6_6073_MONOMER, MetaCyc_GHK6_6731_MONOMER, MetaCyc_GHK6_8344_MONOMER, MetaCyc_GHK6_8531_MONOMER, Strvi_1703, Strvi_2825, Strvi_3338, Strvi_3832, Strvi_5751, Strvi_7418, Strvi_8489, Strvi_6827, Strvi_1526, Strvi_2526, Strvi_3279, Strvi_1610, Strvi_0501, Strvi_6349, Strvi_8511, MetaCyc_GHK6_6145_MONOMER, Strvi_3092, Strvi_3149, Strvi_8918, Strvi_5572, Strvi_5573, MetaCyc_GHK6_5365_MONOMER, MetaCyc_GHK6_5366_MONOMER, Strvi_3253, Strvi_6178, Strvi_6244, Strvi_8603, Strvi_9067, Strvi_9243, MetaCyc_GHK6_9074_MONOMER, MetaCyc_GHK6_2973_MONOMER, MetaCyc_GHK6_3047_MONOMER, MetaCyc_GHK6_4652_MONOMER, MetaCyc_GHK6_5885_MONOMER, MetaCyc_GHK6_5886_MONOMER, MetaCyc_GHK6_5974_MONOMER, MetaCyc_GHK6_6040_MONOMER, MetaCyc_GHK6_7985_MONOMER, MetaCyc_GHK6_8424_MONOMER, MetaCyc_GHK6_8893_MONOMER, MetaCyc_GHK6_256_MONOMER, MetaCyc_GHK6_2262_MONOMER, MetaCyc_GHK6_2885_MONOMER, MetaCyc_GHK6_3972_MONOMER, MetaCyc_GHK6_4079_MONOMER, MetaCyc_GHK6_7089_MONOMER